A KEGG organism pathway
Organism: Chryseobacterium gallinarum (Prokaryotes > Bacteria > Bacteroidota > Chryseobacterium)
Projected from a reference pathway through KEGG orthologs, so not all of it need apply to this organism.

[Reaction sequence 1]
(1) beta-D-Glucose 6-phosphate => D-Glucono-1,5-lactone 6-phosphate. beta-D-Glucose 6-phosphate + NADP+ <=> D-Glucono-1,5-lactone 6-phosphate + NADPH + H+ (R02736, EC 1.1.1.363, 1.1.1.49). Catalysed by glucose-6-phosphate 1-dehydrogenase: OK18_19680. Alternatively: beta-D-Glucose 6-phosphate + NAD+ <=> D-Glucono-1,5-lactone 6-phosphate + NADH + H+ (R10907, EC 1.1.1.363). Catalysed by glucose-6-phosphate 1-dehydrogenase: OK18_19680.
(2) D-Glucono-1,5-lactone 6-phosphate => 6-Phospho-D-gluconate. D-Glucono-1,5-lactone 6-phosphate + H2O <=> 6-Phospho-D-gluconate (R02035, EC 3.1.1.31). Catalysed by 6-phosphogluconolactonase: OK18_19675.
(3) 6-Phospho-D-gluconate => D-Ribulose 5-phosphate. 6-Phospho-D-gluconate + NADP+ <=> D-Ribulose 5-phosphate + CO2 + NADPH + H+ (R01528, EC 1.1.1.44). Catalysed by 6-phosphogluconate dehydrogenase: OK18_19685. Alternatively: 6-Phospho-D-gluconate + NAD+ <=> D-Ribulose 5-phosphate + CO2 + NADH + H+ (R10221, EC 1.1.1.343). Catalysed by 6-phosphogluconate dehydrogenase: OK18_19685.
(4) D-Ribulose 5-phosphate <=> D-Xylulose 5-phosphate (R01529, EC 5.1.3.1). Catalysed by ribulose-phosphate 3-epimerase: OK18_16550.
(5) From the product of step 3: D-Ribulose 5-phosphate <=> D-Ribose 5-phosphate. D-Ribose 5-phosphate <=> D-Ribulose 5-phosphate (R01056, EC 5.3.1.6). Catalysed by ribose 5-phosphate isomerase B: OK18_07640.
(6) D-Ribose 5-phosphate + D-Xylulose 5-phosphate <=> Sedoheptulose 7-phosphate + D-Glyceraldehyde 3-phosphate. Sedoheptulose 7-phosphate + D-Glyceraldehyde 3-phosphate <=> D-Ribose 5-phosphate + D-Xylulose 5-phosphate (R01641, EC 2.2.1.1). Catalysed by transketolase: OK18_12310, OK18_12320.
(7) Sedoheptulose 7-phosphate + D-Glyceraldehyde 3-phosphate <=> D-Erythrose 4-phosphate + D-Fructose 6-phosphate (R08575, EC 2.2.1.2). Catalysed by transaldolase: OK18_19370.
(8) D-Erythrose 4-phosphate + D-Xylulose 5-phosphate <=> D-Fructose 6-phosphate + D-Glyceraldehyde 3-phosphate. D-Fructose 6-phosphate + D-Glyceraldehyde 3-phosphate <=> D-Erythrose 4-phosphate + D-Xylulose 5-phosphate (R01067, EC 2.2.1.1). Catalysed by transketolase: OK18_12310, OK18_12320.
(9) D-Fructose 6-phosphate <=> alpha-D-Glucose 6-phosphate. alpha-D-Glucose 6-phosphate <=> D-Fructose 6-phosphate (R13199, EC 5.3.1.9). Catalysed by glucose-6-phosphate isomerase: pgi (OK18_06640).
(10) alpha-D-Glucose 6-phosphate <=> beta-D-Glucose 6-phosphate (R02739, EC 5.3.1.9). Catalysed by glucose-6-phosphate isomerase: pgi.

[Reaction sequence 2]
(1) alpha-D-Glucose => alpha-D-Glucose 6-phosphate. ATP + alpha-D-Glucose <=> ADP + alpha-D-Glucose 6-phosphate (R01786, EC 2.7.1.2). Catalysed by glucokinase: OK18_07170.
(2) alpha-D-Glucose 6-phosphate <=> D-Fructose 6-phosphate. Reaction R13199 (pgi), as in step 9 of reaction sequence 1.
(3) D-Fructose 6-phosphate => D-Fructose 1,6-bisphosphate. ATP + D-Fructose 6-phosphate <=> ADP + D-Fructose 1,6-bisphosphate (R00756, EC 2.7.1.11). Catalysed by 6-phosphofructokinase 1: OK18_03830.
(4) D-Fructose 1,6-bisphosphate <=> Glycerone phosphate + D-Glyceraldehyde 3-phosphate (R01068, EC 4.1.2.13). Catalysed by fructose-bisphosphate aldolase, class II: OK18_08015.
(5) Glycerone phosphate <=> D-Glyceraldehyde 3-phosphate. D-Glyceraldehyde 3-phosphate <=> Glycerone phosphate (R01015, EC 5.3.1.1). Catalysed by triosephosphate isomerase (TIM): OK18_13910.
(6) D-Glyceraldehyde 3-phosphate <=> 3-Phospho-D-glyceroyl phosphate. D-Glyceraldehyde 3-phosphate + Orthophosphate + NAD+ <=> 3-Phospho-D-glyceroyl phosphate + NADH + H+ (R01061, EC 1.2.1.12). Catalysed by glyceraldehyde 3-phosphate dehydrogenase (phosphorylating): OK18_03835.
(7) 3-Phospho-D-glyceroyl phosphate <=> 3-Phospho-D-glycerate. ATP + 3-Phospho-D-glycerate <=> ADP + 3-Phospho-D-glyceroyl phosphate (R01512, EC 2.7.2.3). Catalysed by phosphoglycerate kinase: pgk (OK18_07645).
(8) 3-Phospho-D-glycerate <=> 2-Phospho-D-glycerate. 2-Phospho-D-glycerate <=> 3-Phospho-D-glycerate (R01518, EC 5.4.2.11, 5.4.2.12). Catalysed by 2,3-bisphosphoglycerate-dependent phosphoglycerate mutase: OK18_17200; 2,3-bisphosphoglycerate-independent phosphoglycerate mutase: OK18_16790.
(9) 2-Phospho-D-glycerate <=> Phosphoenolpyruvate. 2-Phospho-D-glycerate <=> Phosphoenolpyruvate + H2O (R00658, EC 4.2.1.11). Catalysed by enolase 1/2/3: eno (OK18_10250).
(10) Phosphoenolpyruvate => Pyruvate. ATP + Pyruvate <=> ADP + Phosphoenolpyruvate (R00200, EC 2.7.1.40). Catalysed by pyruvate kinase: OK18_05170.

[Reaction sequence 3]
(1) Acetyl-CoA + Oxaloacetate <=> Citrate. Citrate + CoA <=> Acetyl-CoA + H2O + Oxaloacetate (R00351, EC 2.3.3.1). Catalysed by citrate synthase: gltA (OK18_10255).
(2) Citrate => Isocitrate. Citrate <=> cis-Aconitate + H2O (R01325, EC 4.2.1.3). Catalysed by aconitate hydratase 2 / 2-methylisocitrate dehydratase: OK18_06445; aconitate hydratase A / 2-methylisocitrate dehydratase: OK18_06450. Then: Isocitrate <=> cis-Aconitate + H2O (R01900, EC 4.2.1.3). Catalysed by aconitate hydratase 2 / 2-methylisocitrate dehydratase: OK18_06445; aconitate hydratase A / 2-methylisocitrate dehydratase: OK18_06450. Alternatively: Citrate <=> Isocitrate (R01324, EC 4.2.1.3). Catalysed by aconitate hydratase 2 / 2-methylisocitrate dehydratase: OK18_06445; aconitate hydratase A / 2-methylisocitrate dehydratase: OK18_06450.
(3) Isocitrate => 2-Oxoglutarate. Isocitrate + NADP+ <=> Oxalosuccinate + NADPH + H+ (R01899, EC 1.1.1.42). Catalysed by isocitrate dehydrogenase: OK18_20080. Then: Oxalosuccinate <=> 2-Oxoglutarate + CO2 (R00268, EC 1.1.1.42). Catalysed by isocitrate dehydrogenase: OK18_20080. Alternatively: Isocitrate + NADP+ <=> 2-Oxoglutarate + CO2 + NADPH + H+ (R00267, EC 1.1.1.42). Catalysed by isocitrate dehydrogenase: OK18_20080.
(4) 2-Oxoglutarate + Enzyme N6-(lipoyl)lysine => [Dihydrolipoyllysine-residue succinyltransferase] S-succinyldihydrolipoyllysine. 2-Oxoglutarate + Thiamin diphosphate <=> 3-Carboxy-1-hydroxypropyl-ThPP + CO2 (R00621, EC 1.2.4.2). Catalysed by 2-oxoglutarate dehydrogenase E1 component: OK18_18800. Then: 3-Carboxy-1-hydroxypropyl-ThPP + Enzyme N6-(lipoyl)lysine <=> [Dihydrolipoyllysine-residue succinyltransferase] S-succinyldihydrolipoyllysine + Thiamin diphosphate (R03316, EC 1.2.4.2). Catalysed by 2-oxoglutarate dehydrogenase E1 component: OK18_18800. Alternatively: 2-Oxoglutarate + Enzyme N6-(lipoyl)lysine <=> [Dihydrolipoyllysine-residue succinyltransferase] S-succinyldihydrolipoyllysine + CO2 (R01700, EC 1.2.4.2). Catalysed by 2-oxoglutarate dehydrogenase E1 component: OK18_18800.
(5) [Dihydrolipoyllysine-residue succinyltransferase] S-succinyldihydrolipoyllysine => Succinyl-CoA + Enzyme N6-(dihydrolipoyl)lysine. Succinyl-CoA + Enzyme N6-(dihydrolipoyl)lysine <=> CoA + [Dihydrolipoyllysine-residue succinyltransferase] S-succinyldihydrolipoyllysine (R02570, EC 2.3.1.61). Catalysed by 2-oxoglutarate dehydrogenase E2 component (dihydrolipoamide succinyltransferase): OK18_18715, OK18_18795.
(6) Enzyme N6-(dihydrolipoyl)lysine => Enzyme N6-(lipoyl)lysine. Enzyme N6-(dihydrolipoyl)lysine + NAD+ <=> Enzyme N6-(lipoyl)lysine + NADH + H+ (R07618, EC 1.8.1.4). Catalysed by dihydrolipoyl dehydrogenase: OK18_00075, OK18_19280.
(7) Succinyl-CoA <=> Succinate. ATP + Succinate + CoA <=> ADP + Orthophosphate + Succinyl-CoA (R00405, EC 6.2.1.5). Catalysed by succinyl-CoA synthetase alpha subunit: OK18_02495; succinyl-CoA synthetase beta subunit: sucC (OK18_03790).
(8) Succinate <=> Fumarate. Quinone + Succinate <=> Hydroquinone + Fumarate (R02164, EC 1.3.5.1). Catalysed by succinate dehydrogenase flavoprotein subunit: sdhA (OK18_02225), sdhA (OK18_05270); succinate dehydrogenase iron-sulfur subunit: OK18_02230, OK18_05265, OK18_19785; succinate dehydrogenase cytochrome b subunit: OK18_02220, OK18_05275.
(9) Fumarate <=> (S)-Malate. (S)-Malate <=> Fumarate + H2O (R01082, EC 4.2.1.2). Catalysed by fumarate hydratase, class I: OK18_06790; fumarate hydratase, class II: fumC (OK18_06795).
(10) (S)-Malate => Oxaloacetate. (S)-Malate + NAD+ <=> Oxaloacetate + NADH + H+ (R00342, EC 1.1.1.37). Catalysed by malate dehydrogenase: OK18_02195. Alternatively: (S)-Malate + Quinone <=> Oxaloacetate + Hydroquinone (R00361, EC 1.1.5.4). Catalysed by malate dehydrogenase (quinone): OK18_11965.

[Reaction sequence 4]
(1) Acetyl-CoA + Oxaloacetate <=> Citrate. Reaction R00351 (gltA), as in step 1 of reaction sequence 3.
(2) Citrate => cis-Aconitate. Reaction R01325 (OK18_06445, OK18_06450), as in step 2 of reaction sequence 3.
(3) cis-Aconitate => Isocitrate. Reaction R01900 (OK18_06445, OK18_06450), as in step 2 of reaction sequence 3.
(4) Isocitrate => Glyoxylate. Isocitrate <=> Succinate + Glyoxylate (R00479, EC 4.1.3.1). Catalysed by isocitrate/methylisocitrate lyase: OK18_03180.
(5) Acetyl-CoA + Glyoxylate <=> (S)-Malate. (S)-Malate + CoA <=> Acetyl-CoA + H2O + Glyoxylate (R00472, EC 2.3.3.9). Catalysed by malate synthase: OK18_03185.
(6) (S)-Malate <=> Oxaloacetate. Reaction R00342 (OK18_02195), as in step 10 of reaction sequence 3.

[Reaction sequence 5]
(1) Glycine + Lipoylprotein <=> [Protein]-S8-aminomethyldihydrolipoyllysine + CO2 (R03425, EC 1.4.4.2). Catalysed by glycine cleavage system P protein (glycine dehydrogenase): OK18_19970.
(2) [Protein]-S8-aminomethyldihydrolipoyllysine + Tetrahydrofolate <=> Dihydrolipoylprotein + 5,10-Methylenetetrahydrofolate + Ammonia (R04125, EC 2.1.2.10). Catalysed by glycine cleavage system T protein (aminomethyltransferase): OK18_14980.
(3) Dihydrolipoylprotein => Lipoylprotein. Dihydrolipoylprotein + NAD+ <=> Lipoylprotein + NADH + H+ (R03815, EC 1.8.1.4). Catalysed by dihydrolipoyl dehydrogenase: OK18_00075, OK18_19280.
(4) From the substrate of step 2: Glycine + Tetrahydrofolate => Ammonia + 5,10-Methylenetetrahydrofolate. Glycine + Tetrahydrofolate + NAD+ <=> 5,10-Methylenetetrahydrofolate + Ammonia + CO2 + NADH + H+ (R01221, EC 1.4.1.27). Catalysed by glycine cleavage system P protein (glycine dehydrogenase): OK18_19970; dihydrolipoyl dehydrogenase: OK18_00075, OK18_19280; glycine cleavage system T protein (aminomethyltransferase): OK18_14980; glycine cleavage system H protein: OK18_10550.

[Reaction sequence 6]
(1) L-Serine => O-Acetyl-L-serine. L-Serine + Acetyl-CoA <=> O-Acetyl-L-serine + CoA (R00586, EC 2.3.1.30). Catalysed by serine O-acetyltransferase: OK18_08155, OK18_09425.
(2) O-Acetyl-L-serine + Hydrogen sulfide => L-Cysteine. O-Acetyl-L-serine + Hydrogen sulfide <=> L-Cysteine + Acetate (R00897, EC 2.5.1.47). Catalysed by cysteine synthase: OK18_08160.

[Reaction sequence 7 (genes listed for only part of it)]
(1) CO2 + D-Ribulose 1,5-bisphosphate => 3-Phospho-D-glycerate. Reaction R00024. No gene is listed for this step.
(2) 3-Phospho-D-glycerate <=> 3-Phospho-D-glyceroyl phosphate. Reaction R01512 (pgk), as in step 7 of reaction sequence 2.
(3) 3-Phospho-D-glyceroyl phosphate <=> D-Glyceraldehyde 3-phosphate. Reaction R01061 (OK18_03835), as in step 6 of reaction sequence 2.
(4) D-Glyceraldehyde 3-phosphate <=> Glycerone phosphate. Reaction R01015 (OK18_13910), as in step 5 of reaction sequence 2.
(5) D-Glyceraldehyde 3-phosphate + Glycerone phosphate <=> D-Fructose 1,6-bisphosphate. Reaction R01068 (OK18_08015), as in step 4 of reaction sequence 2.
(6) D-Fructose 1,6-bisphosphate => D-Fructose 6-phosphate. D-Fructose 1,6-bisphosphate + H2O <=> D-Fructose 6-phosphate + Orthophosphate (R00762, EC 3.1.3.11). Catalysed by fructose-1,6-bisphosphatase I: OK18_01565.
(7) D-Fructose 6-phosphate + D-Glyceraldehyde 3-phosphate <=> D-Erythrose 4-phosphate + D-Xylulose 5-phosphate. Reaction R01067 (OK18_12310, OK18_12320), as in step 8 of reaction sequence 1.
(8) D-Erythrose 4-phosphate + Glycerone phosphate => Sedoheptulose 1,7-bisphosphate. Sedoheptulose 1,7-bisphosphate <=> Glycerone phosphate + D-Erythrose 4-phosphate (R01829, EC 4.1.2.13). Catalysed by fructose-bisphosphate aldolase, class II: OK18_08015.
(9) From the product of step 7: D-Erythrose 4-phosphate + D-Fructose 6-phosphate <=> Sedoheptulose 7-phosphate + D-Glyceraldehyde 3-phosphate. Reaction R08575 (OK18_19370), as in step 7 of reaction sequence 1.
(10) From the product of step 8: Sedoheptulose 1,7-bisphosphate => Sedoheptulose 7-phosphate. Reaction R01845. No gene is listed for this step.
(11) Sedoheptulose 7-phosphate + D-Glyceraldehyde 3-phosphate <=> D-Ribose 5-phosphate + D-Xylulose 5-phosphate. Reaction R01641 (OK18_12310, OK18_12320), as in step 6 of reaction sequence 1.
(12) D-Ribose 5-phosphate <=> D-Ribulose 5-phosphate. Reaction R01056 (OK18_07640), as in step 5 of reaction sequence 1.
(13) From the product of step 11: D-Xylulose 5-phosphate <=> D-Ribulose 5-phosphate. Reaction R01529 (OK18_16550), as in step 4 of reaction sequence 1.
(14) D-Ribulose 5-phosphate => D-Ribulose 1,5-bisphosphate. Reaction R01523. No gene is listed for this step.

[Reaction sequence 8 (genes listed for only part of it)]
(1) 3-Phospho-D-glycerate => 3-Phosphonooxypyruvate. 3-Phospho-D-glycerate + NAD+ <=> 3-Phosphonooxypyruvate + NADH + H+ (R01513, EC 1.1.1.95). Catalysed by D-3-phosphoglycerate dehydrogenase / 2-oxoglutarate reductase: OK18_06420, OK18_15000, OK18_16620.
(2) 3-Phosphonooxypyruvate => O-Phospho-L-serine. O-Phospho-L-serine + 2-Oxoglutarate <=> 3-Phosphonooxypyruvate + L-Glutamate (R04173, EC 2.6.1.52). Catalysed by phosphoserine aminotransferase: OK18_16625.
(3) O-Phospho-L-serine => L-Serine. Reaction R00582. No gene is listed for this step.

[Reaction sequence 9 (genes listed for only part of it)]
(1) Phosphoenolpyruvate => Oxaloacetate. Orthophosphate + Oxaloacetate <=> H2O + Phosphoenolpyruvate + CO2 (R00345, EC 4.1.1.31). Catalysed by phosphoenolpyruvate carboxylase: OK18_15490.
(2) Oxaloacetate <=> L-Aspartate. Reaction R00355. No gene is listed for this step.
(3) L-Aspartate <=> Oxaloacetate. Reaction R00355. No gene is listed for this step.
(4) Oxaloacetate => Phosphoenolpyruvate. ATP + Oxaloacetate <=> ADP + Phosphoenolpyruvate + CO2 (R00341, EC 4.1.1.49). Catalysed by phosphoenolpyruvate carboxykinase (ATP): OK18_09675.

[Reaction sequence 10 (genes listed for only part of it)]
(1) Propanoyl-CoA => (S)-Methylmalonyl-CoA. Reaction R01859. No gene is listed for this step.
(2) (S)-Methylmalonyl-CoA => (R)-Methylmalonyl-CoA. (R)-Methylmalonyl-CoA <=> (S)-Methylmalonyl-CoA (R02765, EC 5.1.99.1). Catalysed by methylmalonyl-CoA/ethylmalonyl-CoA epimerase: OK18_11570.
(3) (R)-Methylmalonyl-CoA <=> Succinyl-CoA (R00833, EC 5.4.99.2). Catalysed by methylmalonyl-CoA mutase: OK18_06750, OK18_18620.

[Further reactions]
* Acetyl-CoA => Malonyl-CoA. ATP + Acetyl-CoA + HCO3- <=> ADP + Orthophosphate + Malonyl-CoA (R00742, EC 6.4.1.2). Catalysed by acetyl-CoA carboxylase, biotin carboxylase subunit: OK18_05565; acetyl-CoA carboxylase carboxyl transferase subunit alpha: OK18_05640; acetyl-CoA carboxylase carboxyl transferase subunit beta: OK18_08010; acetyl-CoA carboxylase biotin carboxyl carrier protein: OK18_05560.
* Crotonoyl-CoA <=> (S)-3-Hydroxybutanoyl-CoA. (S)-3-Hydroxybutanoyl-CoA <=> Crotonoyl-CoA + H2O (R03026, EC 4.2.1.150). Catalysed by short-chain-enoyl-CoA hydratase: OK18_06385.
* (S)-3-Hydroxybutanoyl-CoA <=> Acetoacetyl-CoA. (S)-3-Hydroxybutanoyl-CoA + NAD+ <=> Acetoacetyl-CoA + NADH + H+ (R01975, EC 1.1.1.35). Catalysed by 3-hydroxyacyl-CoA dehydrogenase: OK18_18085.
* Acetoacetyl-CoA <=> Acetyl-CoA. 2 Acetyl-CoA <=> CoA + Acetoacetyl-CoA (R00238, EC 2.3.1.9). Catalysed by acetyl-CoA C-acetyltransferase: OK18_08980, OK18_18535.
* (2S)-Ethylmalonyl-CoA <=> (2R)-Ethylmalonyl-CoA (R09979, EC 5.1.99.1). Catalysed by methylmalonyl-CoA/ethylmalonyl-CoA epimerase: OK18_11570.
* Hydrogen peroxide => Oxygen. 2 Hydrogen peroxide <=> Oxygen + 2 H2O (R00009, EC 1.11.1.6). Catalysed by catalase: OK18_06380, katE (OK18_17155).
* Glycine => L-Serine. 5,10-Methylenetetrahydrofolate + Glycine + H2O <=> Tetrahydrofolate + L-Serine (R00945, EC 2.1.2.1). Catalysed by glycine hydroxymethyltransferase: glyA (OK18_02695).
* Acetate => Acetyl-CoA. ATP + Acetate + CoA <=> AMP + Diphosphate + Acetyl-CoA (R00235, EC 6.2.1.1). Catalysed by acetyl-CoA synthetase: OK18_15645.
* 10-Formyltetrahydrofolate => 5,10-Methenyltetrahydrofolate. 5,10-Methenyltetrahydrofolate + H2O <=> 10-Formyltetrahydrofolate + H+ (R01655, EC 3.5.4.9). Catalysed by methylenetetrahydrofolate dehydrogenase (NADP+) / methenyltetrahydrofolate cyclohydrolase: OK18_06650.
* 5,10-Methenyltetrahydrofolate => 5,10-Methylenetetrahydrofolate. 5,10-Methylenetetrahydrofolate + NADP+ <=> 5,10-Methenyltetrahydrofolate + NADPH (R01220, EC 1.5.1.5). Catalysed by methylenetetrahydrofolate dehydrogenase (NADP+) / methenyltetrahydrofolate cyclohydrolase: OK18_06650.
* 5,10-Methylenetetrahydrofolate => 5-Methyltetrahydrofolate. 5-Methyltetrahydrofolate + NAD+ <=> 5,10-Methylenetetrahydrofolate + NADH + H+ (R07168, EC 1.5.1.54). Catalysed by methylenetetrahydrofolate reductase (NADH): OK18_10435.
* (S)-Malate <=> Pyruvate + CO2. (S)-Malate + NADP+ <=> Pyruvate + CO2 + NADPH + H+ (R00216, EC 1.1.1.40). Catalysed by malate dehydrogenase (oxaloacetate-decarboxylating)(NADP+): OK18_10530.
* D-Ribose 5-phosphate <=> 5-Phospho-alpha-D-ribose 1-diphosphate. ATP + D-Ribose 5-phosphate <=> AMP + 5-Phospho-alpha-D-ribose 1-diphosphate (R01049, EC 2.7.6.1). Catalysed by ribose-phosphate pyrophosphokinase: OK18_08670.
* (Z)-But-2-ene-1,2,3-tricarboxylate <=> (2S,3R)-3-Hydroxybutane-1,2,3-tricarboxylate. (2S,3R)-3-Hydroxybutane-1,2,3-tricarboxylate <=> (Z)-But-2-ene-1,2,3-tricarboxylate + H2O (R04425, EC 4.2.1.99). Catalysed by aconitate hydratase 2 / 2-methylisocitrate dehydratase: OK18_06445; aconitate hydratase A / 2-methylisocitrate dehydratase: OK18_06450.
* Pyruvate => Acetyl-CoA. Pyruvate + CoA + NAD+ <=> Acetyl-CoA + CO2 + NADH + H+ (R00209, EC 1.2.1.104). Catalysed by pyruvate dehydrogenase E1 component subunit alpha: OK18_16940; pyruvate dehydrogenase E1 component subunit beta: OK18_03010; dihydrolipoyl dehydrogenase: OK18_00075, OK18_19280; pyruvate dehydrogenase E2 component (dihydrolipoyllysine-residue acetyltransferase): OK18_16945.
* (S)-3-Hydroxybutanoyl-CoA <=> Acetoacetyl-CoA. (S)-3-Hydroxybutanoyl-CoA + NADP+ <=> Acetoacetyl-CoA + NADPH + H+ (R01976, EC 1.1.1.157). Catalysed by 3-hydroxybutyryl-CoA dehydrogenase: OK18_10920, OK18_20190.
* D-Glyceraldehyde 3-phosphate => 3-Phospho-D-glycerate. D-Glyceraldehyde 3-phosphate + NADP+ + H2O <=> 3-Phospho-D-glycerate + NADPH + H+ (R01058, EC 1.2.1.9). Catalysed by glyceraldehyde-3-phosphate dehydrogenase (NADP+): OK18_20120.
* 2-Oxoglutarate => Succinyl-CoA. 2-Oxoglutarate + CoA + NAD+ <=> Succinyl-CoA + CO2 + NADH + H+ (R08549, EC 1.2.1.105). Catalysed by 2-oxoglutarate dehydrogenase E1 component: OK18_18800; dihydrolipoyl dehydrogenase: OK18_00075, OK18_19280; 2-oxoglutarate dehydrogenase E2 component (dihydrolipoamide succinyltransferase): OK18_18715, OK18_18795.
* alpha-D-Glucose 6-phosphate <=> beta-D-Fructose 6-phosphate (R02740, EC 5.3.1.9). Catalysed by glucose-6-phosphate isomerase: pgi.
* L-Serine => Ammonia + Pyruvate. L-Serine <=> Pyruvate + Ammonia (R00220, EC 4.3.1.17, 4.3.1.19). Catalysed by L-serine dehydratase: OK18_13825; threonine dehydratase: OK18_13975.
* Links beta-D-Glucose and D-Glucono-1,5-lactone. beta-D-Glucose + NAD+ <=> D-Glucono-1,5-lactone + NADH + H+ (R01520, EC 1.1.1.47). Catalysed by glucose 1-dehydrogenase: OK18_11995.
* D-Glucono-1,5-lactone => D-Gluconic acid. D-Glucono-1,5-lactone + H2O <=> D-Gluconic acid (R01519, EC 3.1.1.17). Catalysed by gluconolactonase: OK18_14350.
* Links beta-D-Glucose and D-Glucono-1,5-lactone. beta-D-Glucose + NADP+ <=> D-Glucono-1,5-lactone + NADPH + H+ (R01521, EC 1.1.1.47). Catalysed by glucose 1-dehydrogenase: OK18_11995.

The pathway described above: Carbon metabolism - Chryseobacterium gallinarum
KEGG pathway cgn01200
Class: Pathway map

Carbon metabolism is the most basic aspect of life. This map presents an overall view of central carbon metabolism, where the number of carbons is shown for each compound denoted by a circle, excluding a cofactor (CoA, CoM, THF, or THMPT) that is replaced by an asterisk. The map contains carbon utilization pathways of glycolysis (map00010), pentose phosphate pathway (map00030), and citrate cycle (map00020), and six known carbon fixation pathways (map00710 and map00720) as well as some pathways of methane metabolism (map00680). The six carbon fixation pathways are: (1) reductive pentose phosphate cycle (Calvin cycle) in plants and cyanobacteria that perform oxygenic photosynthesis, (2) reductive citrate cycle in photosynthetic green sulfur bacteria and some chemolithoautotrophs, (3) 3-hydroxypropionate bi-cycle in photosynthetic green nonsulfur bacteria, two variants of 4-hydroxybutyrate pathways in Crenarchaeota called (4) hydroxypropionate-hydroxybutyrate cycle and (5) dicarboxylate-hydroxybutyrate cycle, and (6) reductive acetyl-CoA pathway in methanogenic bacteria.

[Modules complete in this genome]
* Cysteine biosynthesis, serine => cysteine (M00021)
* Citrate cycle, first carbon oxidation, oxaloacetate => 2-oxoglutarate (M00010)
* Citrate cycle, second carbon oxidation, 2-oxoglutarate => oxaloacetate (M00011)
* Glyoxylate cycle (M00012)
* Glycolysis, core module involving three-carbon compounds (M00002)
* Pentose phosphate pathway (Pentose phosphate cycle) (M00004)
* PRPP biosynthesis, ribose-5P => PRPP (M00005)
* Pentose phosphate pathway, oxidative phase, glucose-6P => ribulose-5P (M00006)
* Glycolysis (Embden-Meyerhof pathway), glucose => pyruvate (M00001)
* Pentose phosphate pathway, non-oxidative phase, fructose-6P => ribose-5P (M00007)
* Citrate cycle (TCA cycle, Krebs cycle) (M00009)
* Glycine cleavage system (M00621)
* CAM (Crassulacean acid metabolism), dark (M00168)
* Pyruvate oxidation, pyruvate => acetyl-CoA (M00307)
